A KEGG organism pathway
Organism: Methylobacterium nodulans (Prokaryotes > Bacteria > Alphaproteobacteria > Methylobacterium) (part 1 of 10)
The steps and any description are KEGG's general ones. This genome's genes are matched to them by orthology.

Reaction sequence 1
(1) Acetyl-[acyl-carrier protein] + Malonyl-[acyl-carrier protein] <=> Acetoacetyl-[acp]. Acetyl-[acyl-carrier protein] + Malonyl-[acyl-carrier protein] <=> Acetoacetyl-[acp] + CO2 + Acyl-carrier protein (R04355, EC 2.3.1.179, 2.3.1.41). Catalysed by 3-oxoacyl-[acyl-carrier-protein] synthase I: Mnod_0383; 3-oxoacyl-[acyl-carrier-protein] synthase II: Mnod_1865, Mnod_1866, Mnod_2784, Mnod_8536.
(2) Acetoacetyl-[acp] <=> (3R)-3-Hydroxybutanoyl-[acyl-carrier protein]. (3R)-3-Hydroxybutanoyl-[acyl-carrier protein] + NADP+ <=> Acetoacetyl-[acp] + NADPH + H+ (R04533, EC 1.1.1.100). Catalysed by 3-oxoacyl-[acyl-carrier protein] reductase: Mnod_1050, Mnod_1864, Mnod_2786, Mnod_3752, Mnod_6725, Mnod_7299, Mnod_8559.
(3) (3R)-3-Hydroxybutanoyl-[acyl-carrier protein] <=> But-2-enoyl-[acyl-carrier protein]. (3R)-3-Hydroxybutanoyl-[acyl-carrier protein] <=> But-2-enoyl-[acyl-carrier protein] + H2O (R04428, EC 4.2.1.59). Catalysed by 3-hydroxyacyl-[acyl-carrier protein] dehydratase / trans-2-decenoyl-[acyl-carrier protein] isomerase: Mnod_0382; 3-hydroxyacyl-[acyl-carrier-protein] dehydratase: Mnod_1529, Mnod_1867.
(4) But-2-enoyl-[acyl-carrier protein] <=> Butyryl-[acp]. Butyryl-[acp] + NAD+ <=> But-2-enoyl-[acyl-carrier protein] + NADH + H+ (R04429, EC 1.3.1.9). Catalysed by enoyl-[acyl-carrier protein] reductase I: Mnod_0384, Mnod_0682, Mnod_6912. Alternatively: Butyryl-[acp] + NADP+ <=> But-2-enoyl-[acyl-carrier protein] + NADPH + H+ (R04430, EC 1.3.1.10). Catalysed by enoyl-[acyl-carrier protein] reductase I: Mnod_0384, Mnod_0682, Mnod_6912.
(5) Butyryl-[acp] + Malonyl-[acyl-carrier protein] <=> 3-Oxohexanoyl-[acp]. Butyryl-[acp] + Malonyl-[acyl-carrier protein] <=> 3-Oxohexanoyl-[acp] + CO2 + Acyl-carrier protein (R04952, EC 2.3.1.179, 2.3.1.41). Catalysed by 3-oxoacyl-[acyl-carrier-protein] synthase I: Mnod_0383; 3-oxoacyl-[acyl-carrier-protein] synthase II: Mnod_1865, Mnod_1866, Mnod_2784, Mnod_8536.
(6) 3-Oxohexanoyl-[acp] <=> (3R)-3-Hydroxyhexanoyl-[acyl-carrier protein]. (3R)-3-Hydroxyhexanoyl-[acyl-carrier protein] + NADP+ <=> 3-Oxohexanoyl-[acp] + NADPH + H+ (R04953, EC 1.1.1.100). Catalysed by 3-oxoacyl-[acyl-carrier protein] reductase: Mnod_1050, Mnod_1864, Mnod_2786, Mnod_3752, Mnod_6725, Mnod_7299, Mnod_8559.
(7) (3R)-3-Hydroxyhexanoyl-[acyl-carrier protein] <=> trans-Hex-2-enoyl-[acp]. (3R)-3-Hydroxyhexanoyl-[acyl-carrier protein] <=> trans-Hex-2-enoyl-[acp] + H2O (R04954, EC 4.2.1.59). Catalysed by 3-hydroxyacyl-[acyl-carrier protein] dehydratase / trans-2-decenoyl-[acyl-carrier protein] isomerase: Mnod_0382; 3-hydroxyacyl-[acyl-carrier-protein] dehydratase: Mnod_1529, Mnod_1867.
(8) trans-Hex-2-enoyl-[acp] <=> Hexanoyl-[acp]. Hexanoyl-[acp] + NAD+ <=> trans-Hex-2-enoyl-[acp] + NADH + H+ (R04955, EC 1.3.1.9). Catalysed by enoyl-[acyl-carrier protein] reductase I: Mnod_0384, Mnod_0682, Mnod_6912. Alternatively: Hexanoyl-[acp] + NADP+ <=> trans-Hex-2-enoyl-[acp] + NADPH + H+ (R04956, EC 1.3.1.10). Catalysed by enoyl-[acyl-carrier protein] reductase I: Mnod_0384, Mnod_0682, Mnod_6912.
(9) Hexanoyl-[acp] + Malonyl-[acyl-carrier protein] <=> 3-Oxooctanoyl-[acp]. Hexanoyl-[acp] + Malonyl-[acyl-carrier protein] <=> 3-Oxooctanoyl-[acp] + CO2 + Acyl-carrier protein (R04957, EC 2.3.1.179, 2.3.1.41). Catalysed by 3-oxoacyl-[acyl-carrier-protein] synthase I: Mnod_0383; 3-oxoacyl-[acyl-carrier-protein] synthase II: Mnod_1865, Mnod_1866, Mnod_2784, Mnod_8536.
(10) 3-Oxooctanoyl-[acp] <=> (3R)-3-Hydroxyoctanoyl-[acyl-carrier protein]. (3R)-3-Hydroxyoctanoyl-[acyl-carrier protein] + NADP+ <=> 3-Oxooctanoyl-[acp] + NADPH + H+ (R04536, EC 1.1.1.100). Catalysed by 3-oxoacyl-[acyl-carrier protein] reductase: Mnod_1050, Mnod_1864, Mnod_2786, Mnod_3752, Mnod_6725, Mnod_7299, Mnod_8559.
(11) (3R)-3-Hydroxyoctanoyl-[acyl-carrier protein] <=> trans-Oct-2-enoyl-[acp]. (3R)-3-Hydroxyoctanoyl-[acyl-carrier protein] <=> trans-Oct-2-enoyl-[acp] + H2O (R04537, EC 4.2.1.59). Catalysed by 3-hydroxyacyl-[acyl-carrier protein] dehydratase / trans-2-decenoyl-[acyl-carrier protein] isomerase: Mnod_0382; 3-hydroxyacyl-[acyl-carrier-protein] dehydratase: Mnod_1529, Mnod_1867.
(12) trans-Oct-2-enoyl-[acp] <=> Octanoyl-[acp]. Octanoyl-[acp] + NAD+ <=> trans-Oct-2-enoyl-[acp] + NADH + H+ (R04958, EC 1.3.1.9). Catalysed by enoyl-[acyl-carrier protein] reductase I: Mnod_0384, Mnod_0682, Mnod_6912. Alternatively: Octanoyl-[acp] + NADP+ <=> trans-Oct-2-enoyl-[acp] + NADPH + H+ (R04959, EC 1.3.1.10). Catalysed by enoyl-[acyl-carrier protein] reductase I: Mnod_0384, Mnod_0682, Mnod_6912.
(13) Octanoyl-[acp] + Malonyl-[acyl-carrier protein] <=> 3-Oxodecanoyl-[acp]. Octanoyl-[acp] + Malonyl-[acyl-carrier protein] <=> 3-Oxodecanoyl-[acp] + CO2 + Acyl-carrier protein (R04960, EC 2.3.1.179, 2.3.1.41). Catalysed by 3-oxoacyl-[acyl-carrier-protein] synthase I: Mnod_0383; 3-oxoacyl-[acyl-carrier-protein] synthase II: Mnod_1865, Mnod_1866, Mnod_2784, Mnod_8536.
(14) 3-Oxodecanoyl-[acp] <=> (3R)-3-Hydroxydecanoyl-[acyl-carrier protein]. (3R)-3-Hydroxydecanoyl-[acyl-carrier protein] + NADP+ <=> 3-Oxodecanoyl-[acp] + NADPH (R04534, EC 1.1.1.100). Catalysed by 3-oxoacyl-[acyl-carrier protein] reductase: Mnod_1050, Mnod_1864, Mnod_2786, Mnod_3752, Mnod_6725, Mnod_7299, Mnod_8559.
(15) (3R)-3-Hydroxydecanoyl-[acyl-carrier protein] <=> trans-Dec-2-enoyl-[acp]. (3R)-3-Hydroxydecanoyl-[acyl-carrier protein] <=> trans-Dec-2-enoyl-[acp] + H2O (R04535, EC 4.2.1.59). Catalysed by 3-hydroxyacyl-[acyl-carrier protein] dehydratase / trans-2-decenoyl-[acyl-carrier protein] isomerase: Mnod_0382; 3-hydroxyacyl-[acyl-carrier-protein] dehydratase: Mnod_1529, Mnod_1867.
(16) trans-Dec-2-enoyl-[acp] <=> Decanoyl-[acp]. Decanoyl-[acp] + NAD+ <=> trans-Dec-2-enoyl-[acp] + NADH + H+ (R04961, EC 1.3.1.9). Catalysed by enoyl-[acyl-carrier protein] reductase I: Mnod_0384, Mnod_0682, Mnod_6912. Alternatively: Decanoyl-[acp] + NADP+ <=> trans-Dec-2-enoyl-[acp] + NADPH + H+ (R04962, EC 1.3.1.10). Catalysed by enoyl-[acyl-carrier protein] reductase I: Mnod_0384, Mnod_0682, Mnod_6912.
(17) Decanoyl-[acp] + Malonyl-[acyl-carrier protein] <=> 3-Oxododecanoyl-[acp]. Decanoyl-[acp] + Malonyl-[acyl-carrier protein] <=> 3-Oxododecanoyl-[acp] + CO2 + Acyl-carrier protein (R04963, EC 2.3.1.179, 2.3.1.41). Catalysed by 3-oxoacyl-[acyl-carrier-protein] synthase I: Mnod_0383; 3-oxoacyl-[acyl-carrier-protein] synthase II: Mnod_1865, Mnod_1866, Mnod_2784, Mnod_8536.
(18) 3-Oxododecanoyl-[acp] <=> (3R)-3-Hydroxydodecanoyl-[acyl-carrier protein]. (3R)-3-Hydroxydodecanoyl-[acyl-carrier protein] + NADP+ <=> 3-Oxododecanoyl-[acp] + NADPH + H+ (R04964, EC 1.1.1.100). Catalysed by 3-oxoacyl-[acyl-carrier protein] reductase: Mnod_1050, Mnod_1864, Mnod_2786, Mnod_3752, Mnod_6725, Mnod_7299, Mnod_8559.
(19) (3R)-3-Hydroxydodecanoyl-[acyl-carrier protein] <=> trans-Dodec-2-enoyl-[acp]. (3R)-3-Hydroxydodecanoyl-[acyl-carrier protein] <=> trans-Dodec-2-enoyl-[acp] + H2O (R04965, EC 4.2.1.59). Catalysed by 3-hydroxyacyl-[acyl-carrier protein] dehydratase / trans-2-decenoyl-[acyl-carrier protein] isomerase: Mnod_0382; 3-hydroxyacyl-[acyl-carrier-protein] dehydratase: Mnod_1529, Mnod_1867.
(20) trans-Dodec-2-enoyl-[acp] <=> Dodecanoyl-[acyl-carrier protein]. Dodecanoyl-[acyl-carrier protein] + NAD+ <=> trans-Dodec-2-enoyl-[acp] + NADH + H+ (R04724, EC 1.3.1.9). Catalysed by enoyl-[acyl-carrier protein] reductase I: Mnod_0384, Mnod_0682, Mnod_6912. Alternatively: Dodecanoyl-[acyl-carrier protein] + NADP+ <=> trans-Dodec-2-enoyl-[acp] + NADPH + H+ (R04725, EC 1.3.1.10). Catalysed by enoyl-[acyl-carrier protein] reductase I: Mnod_0384, Mnod_0682, Mnod_6912.
(21) Dodecanoyl-[acyl-carrier protein] + Malonyl-[acyl-carrier protein] <=> 3-Oxotetradecanoyl-[acp]. Dodecanoyl-[acyl-carrier protein] + Malonyl-[acyl-carrier protein] <=> 3-Oxotetradecanoyl-[acp] + CO2 + Acyl-carrier protein (R04726, EC 2.3.1.179, 2.3.1.41). Catalysed by 3-oxoacyl-[acyl-carrier-protein] synthase I: Mnod_0383; 3-oxoacyl-[acyl-carrier-protein] synthase II: Mnod_1865, Mnod_1866, Mnod_2784, Mnod_8536.
(22) 3-Oxotetradecanoyl-[acp] <=> (3R)-3-Hydroxytetradecanoyl-[acyl-carrier protein]. (3R)-3-Hydroxytetradecanoyl-[acyl-carrier protein] + NADP+ <=> 3-Oxotetradecanoyl-[acp] + NADPH + H+ (R04566, EC 1.1.1.100). Catalysed by 3-oxoacyl-[acyl-carrier protein] reductase: Mnod_1050, Mnod_1864, Mnod_2786, Mnod_3752, Mnod_6725, Mnod_7299, Mnod_8559.
(23) (3R)-3-Hydroxytetradecanoyl-[acyl-carrier protein] <=> trans-Tetradec-2-enoyl-[acp]. (3R)-3-Hydroxytetradecanoyl-[acyl-carrier protein] <=> trans-Tetradec-2-enoyl-[acp] + H2O (R04568, EC 4.2.1.59). Catalysed by 3-hydroxyacyl-[acyl-carrier protein] dehydratase / trans-2-decenoyl-[acyl-carrier protein] isomerase: Mnod_0382; 3-hydroxyacyl-[acyl-carrier-protein] dehydratase: Mnod_1529, Mnod_1867.
(24) trans-Tetradec-2-enoyl-[acp] <=> Tetradecanoyl-[acp]. Tetradecanoyl-[acp] + NAD+ <=> trans-Tetradec-2-enoyl-[acp] + NADH + H+ (R04966, EC 1.3.1.9). Catalysed by enoyl-[acyl-carrier protein] reductase I: Mnod_0384, Mnod_0682, Mnod_6912. Alternatively: Tetradecanoyl-[acp] + NADP+ <=> trans-Tetradec-2-enoyl-[acp] + NADPH + H+ (R04967, EC 1.3.1.10). Catalysed by enoyl-[acyl-carrier protein] reductase I: Mnod_0384, Mnod_0682, Mnod_6912.
(25) Tetradecanoyl-[acp] + Malonyl-[acyl-carrier protein] <=> 3-Oxohexadecanoyl-[acp]. Tetradecanoyl-[acp] + Malonyl-[acyl-carrier protein] <=> 3-Oxohexadecanoyl-[acp] + CO2 + Acyl-carrier protein (R04968, EC 2.3.1.179, 2.3.1.41). Catalysed by 3-oxoacyl-[acyl-carrier-protein] synthase I: Mnod_0383; 3-oxoacyl-[acyl-carrier-protein] synthase II: Mnod_1865, Mnod_1866, Mnod_2784, Mnod_8536.
(26) 3-Oxohexadecanoyl-[acp] <=> (3R)-3-Hydroxypalmitoyl-[acyl-carrier protein]. (3R)-3-Hydroxypalmitoyl-[acyl-carrier protein] + NADP+ <=> 3-Oxohexadecanoyl-[acp] + NADPH + H+ (R04543, EC 1.1.1.100). Catalysed by 3-oxoacyl-[acyl-carrier protein] reductase: Mnod_1050, Mnod_1864, Mnod_2786, Mnod_3752, Mnod_6725, Mnod_7299, Mnod_8559.
(27) (3R)-3-Hydroxypalmitoyl-[acyl-carrier protein] <=> trans-Hexadec-2-enoyl-[acp]. (3R)-3-Hydroxypalmitoyl-[acyl-carrier protein] <=> trans-Hexadec-2-enoyl-[acp] + H2O (R04544, EC 4.2.1.59). Catalysed by 3-hydroxyacyl-[acyl-carrier protein] dehydratase / trans-2-decenoyl-[acyl-carrier protein] isomerase: Mnod_0382; 3-hydroxyacyl-[acyl-carrier-protein] dehydratase: Mnod_1529, Mnod_1867.
(28) trans-Hexadec-2-enoyl-[acp] <=> Hexadecanoyl-[acp]. Hexadecanoyl-[acp] + NAD+ <=> trans-Hexadec-2-enoyl-[acp] + NADH + H+ (R04969, EC 1.3.1.9). Catalysed by enoyl-[acyl-carrier protein] reductase I: Mnod_0384, Mnod_0682, Mnod_6912. Alternatively: Hexadecanoyl-[acp] + NADP+ <=> trans-Hexadec-2-enoyl-[acp] + NADPH + H+ (R04970, EC 1.3.1.10). Catalysed by enoyl-[acyl-carrier protein] reductase I: Mnod_0384, Mnod_0682, Mnod_6912.

Reaction sequence 2
(1) Palmitoyl-CoA <=> trans-Hexadec-2-enoyl-CoA. Palmitoyl-CoA + FAD <=> trans-Hexadec-2-enoyl-CoA + FADH2 (R01279, EC 1.3.8.7). Catalysed by acyl-CoA dehydrogenase: Mnod_1203, Mnod_4413, Mnod_4418, Mnod_4672, Mnod_6788, Mnod_7774.
(2) trans-Hexadec-2-enoyl-CoA <=> (S)-3-Hydroxyhexadecanoyl-CoA. (S)-3-Hydroxyhexadecanoyl-CoA <=> trans-Hexadec-2-enoyl-CoA + H2O (R04738, EC 4.2.1.17). Catalysed by enoyl-CoA hydratase: Mnod_0153; 3-hydroxyacyl-CoA dehydrogenase / enoyl-CoA hydratase / 3-hydroxybutyryl-CoA epimerase: Mnod_5242.
(3) (S)-3-Hydroxyhexadecanoyl-CoA <=> 3-Oxopalmitoyl-CoA. (S)-3-Hydroxyhexadecanoyl-CoA + NAD+ <=> 3-Oxopalmitoyl-CoA + NADH + H+ (R04737, EC 1.1.1.35). Catalysed by 3-hydroxyacyl-CoA dehydrogenase / enoyl-CoA hydratase / 3-hydroxybutyryl-CoA epimerase: Mnod_5242; 3-hydroxyacyl-CoA dehydrogenase: Mnod_3360, Mnod_5442.
(4) 3-Oxopalmitoyl-CoA <=> Tetradecanoyl-CoA + Acetyl-CoA. Tetradecanoyl-CoA + Acetyl-CoA <=> CoA + 3-Oxopalmitoyl-CoA (R03991, EC 2.3.1.16). Catalysed by acetyl-CoA acyltransferase: Mnod_5443.
(5) Tetradecanoyl-CoA <=> trans-Tetradec-2-enoyl-CoA. Tetradecanoyl-CoA + FAD <=> trans-Tetradec-2-enoyl-CoA + FADH2 (R03990, EC 1.3.8.7). Catalysed by acyl-CoA dehydrogenase: Mnod_1203, Mnod_4413, Mnod_4418, Mnod_4672, Mnod_6788, Mnod_7774.
(6) trans-Tetradec-2-enoyl-CoA <=> (S)-3-Hydroxytetradecanoyl-CoA. (S)-3-Hydroxytetradecanoyl-CoA <=> trans-Tetradec-2-enoyl-CoA + H2O (R04740, EC 4.2.1.17). Catalysed by enoyl-CoA hydratase: Mnod_0153; 3-hydroxyacyl-CoA dehydrogenase / enoyl-CoA hydratase / 3-hydroxybutyryl-CoA epimerase: Mnod_5242.
(7) (S)-3-Hydroxytetradecanoyl-CoA <=> 3-Oxotetradecanoyl-CoA. (S)-3-Hydroxytetradecanoyl-CoA + NAD+ <=> 3-Oxotetradecanoyl-CoA + NADH (R04739, EC 1.1.1.35). Catalysed by 3-hydroxyacyl-CoA dehydrogenase / enoyl-CoA hydratase / 3-hydroxybutyryl-CoA epimerase: Mnod_5242; 3-hydroxyacyl-CoA dehydrogenase: Mnod_3360, Mnod_5442.
(8) 3-Oxotetradecanoyl-CoA <=> Lauroyl-CoA + Acetyl-CoA. Lauroyl-CoA + Acetyl-CoA <=> CoA + 3-Oxotetradecanoyl-CoA (R03858, EC 2.3.1.16). Catalysed by acetyl-CoA acyltransferase: Mnod_5443.
(9) Lauroyl-CoA <=> 2-trans-Dodecenoyl-CoA. Lauroyl-CoA + FAD <=> 2-trans-Dodecenoyl-CoA + FADH2 (R03857, EC 1.3.8.7). Catalysed by acyl-CoA dehydrogenase: Mnod_1203, Mnod_4413, Mnod_4418, Mnod_4672, Mnod_6788, Mnod_7774.
(10) 2-trans-Dodecenoyl-CoA <=> (S)-3-Hydroxydodecanoyl-CoA. (S)-3-Hydroxydodecanoyl-CoA <=> 2-trans-Dodecenoyl-CoA + H2O (R04170, EC 4.2.1.17). Catalysed by enoyl-CoA hydratase: Mnod_0153; 3-hydroxyacyl-CoA dehydrogenase / enoyl-CoA hydratase / 3-hydroxybutyryl-CoA epimerase: Mnod_5242.
(11) (S)-3-Hydroxydodecanoyl-CoA <=> 3-Oxododecanoyl-CoA. (S)-3-Hydroxydodecanoyl-CoA + NAD+ <=> 3-Oxododecanoyl-CoA + NADH + H+ (R04741, EC 1.1.1.35). Catalysed by 3-hydroxyacyl-CoA dehydrogenase / enoyl-CoA hydratase / 3-hydroxybutyryl-CoA epimerase: Mnod_5242; 3-hydroxyacyl-CoA dehydrogenase: Mnod_3360, Mnod_5442.
(12) 3-Oxododecanoyl-CoA <=> Decanoyl-CoA + Acetyl-CoA. Decanoyl-CoA + Acetyl-CoA <=> CoA + 3-Oxododecanoyl-CoA (R04742, EC 2.3.1.16). Catalysed by acetyl-CoA acyltransferase: Mnod_5443.
(13) Decanoyl-CoA <=> trans-Dec-2-enoyl-CoA. Decanoyl-CoA + FAD <=> trans-Dec-2-enoyl-CoA + FADH2 (R04754, EC 1.3.8.7). Catalysed by acyl-CoA dehydrogenase: Mnod_1203, Mnod_4413, Mnod_4418, Mnod_4672, Mnod_6788, Mnod_7774.
(14) trans-Dec-2-enoyl-CoA <=> (S)-Hydroxydecanoyl-CoA. (S)-Hydroxydecanoyl-CoA <=> trans-Dec-2-enoyl-CoA + H2O (R04744, EC 4.2.1.17). Catalysed by enoyl-CoA hydratase: Mnod_0153; 3-hydroxyacyl-CoA dehydrogenase / enoyl-CoA hydratase / 3-hydroxybutyryl-CoA epimerase: Mnod_5242.
(15) (S)-Hydroxydecanoyl-CoA <=> 3-Oxodecanoyl-CoA. (S)-Hydroxydecanoyl-CoA + NAD+ <=> 3-Oxodecanoyl-CoA + NADH + H+ (R04743, EC 1.1.1.35). Catalysed by 3-hydroxyacyl-CoA dehydrogenase: Mnod_3360, Mnod_5442.
(16) 3-Oxodecanoyl-CoA <=> Octanoyl-CoA + Acetyl-CoA. Octanoyl-CoA + Acetyl-CoA <=> CoA + 3-Oxodecanoyl-CoA (R03778, EC 2.3.1.16). Catalysed by acetyl-CoA acyltransferase: Mnod_5443.
(17) Octanoyl-CoA <=> trans-Oct-2-enoyl-CoA. Octanoyl-CoA + FAD <=> trans-Oct-2-enoyl-CoA + FADH2 (R03777, EC 1.3.8.7). Catalysed by acyl-CoA dehydrogenase: Mnod_1203, Mnod_4413, Mnod_4418, Mnod_4672, Mnod_6788, Mnod_7774.
(18) trans-Oct-2-enoyl-CoA <=> (S)-3-Hydroxyoctanoyl-CoA. (S)-3-Hydroxyoctanoyl-CoA <=> trans-Oct-2-enoyl-CoA + H2O (R04746, EC 4.2.1.17). Catalysed by enoyl-CoA hydratase: Mnod_0153; 3-hydroxyacyl-CoA dehydrogenase / enoyl-CoA hydratase / 3-hydroxybutyryl-CoA epimerase: Mnod_5242.
(19) (S)-3-Hydroxyoctanoyl-CoA <=> 3-Oxooctanoyl-CoA. (S)-3-Hydroxyoctanoyl-CoA + NAD+ <=> 3-Oxooctanoyl-CoA + NADH + H+ (R04745, EC 1.1.1.35). Catalysed by 3-hydroxyacyl-CoA dehydrogenase / enoyl-CoA hydratase / 3-hydroxybutyryl-CoA epimerase: Mnod_5242; 3-hydroxyacyl-CoA dehydrogenase: Mnod_3360, Mnod_5442.
(20) 3-Oxooctanoyl-CoA <=> Hexanoyl-CoA + Acetyl-CoA. Hexanoyl-CoA + Acetyl-CoA <=> CoA + 3-Oxooctanoyl-CoA (R04747, EC 2.3.1.16). Catalysed by acetyl-CoA acyltransferase: Mnod_5443.
(21) Hexanoyl-CoA <=> trans-Hex-2-enoyl-CoA. Hexanoyl-CoA + FAD <=> trans-Hex-2-enoyl-CoA + FADH2 (R04751, EC 1.3.8.1, 1.3.8.7). Catalysed by butyryl-CoA dehydrogenase: Mnod_3635; acyl-CoA dehydrogenase: Mnod_1203, Mnod_4413, Mnod_4418, Mnod_4672, Mnod_6788, Mnod_7774.
(22) trans-Hex-2-enoyl-CoA <=> (S)-Hydroxyhexanoyl-CoA. (S)-Hydroxyhexanoyl-CoA <=> trans-Hex-2-enoyl-CoA + H2O (R04749, EC 4.2.1.17). Catalysed by enoyl-CoA hydratase: Mnod_0153; 3-hydroxyacyl-CoA dehydrogenase / enoyl-CoA hydratase / 3-hydroxybutyryl-CoA epimerase: Mnod_5242.
(23) (S)-Hydroxyhexanoyl-CoA <=> 3-Oxohexanoyl-CoA. (S)-Hydroxyhexanoyl-CoA + NAD+ <=> 3-Oxohexanoyl-CoA + NADH + H+ (R04748, EC 1.1.1.35). Catalysed by 3-hydroxyacyl-CoA dehydrogenase / enoyl-CoA hydratase / 3-hydroxybutyryl-CoA epimerase: Mnod_5242; 3-hydroxyacyl-CoA dehydrogenase: Mnod_3360, Mnod_5442.
(24) 3-Oxohexanoyl-CoA <=> Butanoyl-CoA + Acetyl-CoA. Acetyl-CoA + Butanoyl-CoA <=> CoA + 3-Oxohexanoyl-CoA (R01177, EC 2.3.1.16, 2.3.1.9). Catalysed by acetyl-CoA C-acetyltransferase: Mnod_3077, Mnod_3980, Mnod_4781, Mnod_5240, Mnod_5443, Mnod_5917, Mnod_6744, Mnod_7471.
(25) Butanoyl-CoA <=> Crotonoyl-CoA. Butanoyl-CoA + FAD <=> FADH2 + Crotonoyl-CoA (R01175, EC 1.3.8.1, 1.3.8.7). Catalysed by butyryl-CoA dehydrogenase: Mnod_3635; acyl-CoA dehydrogenase: Mnod_1203, Mnod_4413, Mnod_4418, Mnod_4672, Mnod_6788, Mnod_7774.
(26) Crotonoyl-CoA <=> (S)-3-Hydroxybutanoyl-CoA. (S)-3-Hydroxybutanoyl-CoA <=> Crotonoyl-CoA + H2O (R03026, EC 4.2.1.17). Catalysed by enoyl-CoA hydratase: Mnod_0153; 3-hydroxyacyl-CoA dehydrogenase / enoyl-CoA hydratase / 3-hydroxybutyryl-CoA epimerase: Mnod_5242.
(27) (S)-3-Hydroxybutanoyl-CoA <=> Acetoacetyl-CoA. (S)-3-Hydroxybutanoyl-CoA + NAD+ <=> Acetoacetyl-CoA + NADH + H+ (R01975, EC 1.1.1.35). Catalysed by 3-hydroxyacyl-CoA dehydrogenase / enoyl-CoA hydratase / 3-hydroxybutyryl-CoA epimerase: Mnod_5242; 3-hydroxyacyl-CoA dehydrogenase: Mnod_3360, Mnod_5442.
(28) Acetoacetyl-CoA <=> Acetyl-CoA. 2 Acetyl-CoA <=> CoA + Acetoacetyl-CoA (R00238, EC 2.3.1.16, 2.3.1.9). Catalysed by acetyl-CoA C-acetyltransferase: Mnod_3077, Mnod_3980, Mnod_4781, Mnod_5240, Mnod_5443, Mnod_5917, Mnod_6744, Mnod_7471.

Reaction sequence 3
(1) beta-D-Glucose 6-phosphate <=> D-Glucono-1,5-lactone 6-phosphate. beta-D-Glucose 6-phosphate + NADP+ <=> D-Glucono-1,5-lactone 6-phosphate + NADPH + H+ (R02736, EC 1.1.1.363, 1.1.1.49). Catalysed by glucose-6-phosphate 1-dehydrogenase: Mnod_1704, Mnod_7447. Alternatively: beta-D-Glucose 6-phosphate + NAD+ <=> D-Glucono-1,5-lactone 6-phosphate + NADH + H+ (R10907, EC 1.1.1.363). Catalysed by glucose-6-phosphate 1-dehydrogenase: Mnod_1704, Mnod_7447.
(2) D-Glucono-1,5-lactone 6-phosphate <=> 6-Phospho-D-gluconate. D-Glucono-1,5-lactone 6-phosphate + H2O <=> 6-Phospho-D-gluconate (R02035, EC 3.1.1.31). Catalysed by 6-phosphogluconolactonase: Mnod_7448.
(3) 6-Phospho-D-gluconate <=> D-Ribulose 5-phosphate. 6-Phospho-D-gluconate + NADP+ <=> D-Ribulose 5-phosphate + CO2 + NADPH + H+ (R01528, EC 1.1.1.44). Catalysed by 6-phosphogluconate dehydrogenase: Mnod_7446. Alternatively: 6-Phospho-D-gluconate + NAD+ <=> D-Ribulose 5-phosphate + CO2 + NADH + H+ (R10221, EC 1.1.1.343). Catalysed by 6-phosphogluconate dehydrogenase: Mnod_7446.
(4) D-Ribulose 5-phosphate <=> D-Xylulose 5-phosphate (R01529, EC 5.1.3.1). Catalysed by ribulose-phosphate 3-epimerase: Mnod_1739.
(5) From the product of step 3: D-Ribulose 5-phosphate <=> D-Ribose 5-phosphate. D-Ribose 5-phosphate <=> D-Ribulose 5-phosphate (R01056, EC 5.3.1.6). Catalysed by ribose 5-phosphate isomerase A: Mnod_4669.
(6) D-Ribose 5-phosphate + D-Xylulose 5-phosphate <=> Sedoheptulose 7-phosphate + D-Glyceraldehyde 3-phosphate. Sedoheptulose 7-phosphate + D-Glyceraldehyde 3-phosphate <=> D-Ribose 5-phosphate + D-Xylulose 5-phosphate (R01641, EC 2.2.1.1). Catalysed by transketolase: Mnod_2874, Mnod_4382, Mnod_4383, Mnod_4387, Mnod_5659, Mnod_5660.
(7) Sedoheptulose 7-phosphate + D-Glyceraldehyde 3-phosphate <=> D-Erythrose 4-phosphate + D-Fructose 6-phosphate (R08575, EC 2.2.1.2). Catalysed by transaldolase / glucose-6-phosphate isomerase: Mnod_7445.
(8) D-Erythrose 4-phosphate + D-Xylulose 5-phosphate <=> D-Fructose 6-phosphate + D-Glyceraldehyde 3-phosphate. D-Fructose 6-phosphate + D-Glyceraldehyde 3-phosphate <=> D-Erythrose 4-phosphate + D-Xylulose 5-phosphate (R01067, EC 2.2.1.1). Catalysed by transketolase: Mnod_2874, Mnod_4382, Mnod_4383, Mnod_4387, Mnod_5659, Mnod_5660.
(9) D-Fructose 6-phosphate <=> alpha-D-Glucose 6-phosphate. alpha-D-Glucose 6-phosphate <=> D-Fructose 6-phosphate (R13199, EC 5.3.1.9). Catalysed by transaldolase / glucose-6-phosphate isomerase: Mnod_7445.
(10) alpha-D-Glucose 6-phosphate <=> beta-D-Glucose 6-phosphate (R02739, EC 5.3.1.9). Catalysed by transaldolase / glucose-6-phosphate isomerase: Mnod_7445.

Reaction sequence 4
(1) Acetyl-CoA + Oxaloacetate <=> Citrate. Citrate + CoA <=> Acetyl-CoA + H2O + Oxaloacetate (R00351, EC 2.3.3.1). Catalysed by citrate synthase: Mnod_1524.
(2) Citrate <=> Isocitrate. Citrate <=> cis-Aconitate + H2O (R01325, EC 4.2.1.3). Catalysed by aconitate hydratase: Mnod_0174, Mnod_2774. Then: Isocitrate <=> cis-Aconitate + H2O (R01900, EC 4.2.1.3). Catalysed by aconitate hydratase: Mnod_0174, Mnod_2774. Alternatively: Citrate <=> Isocitrate (R01324, EC 4.2.1.3). Catalysed by aconitate hydratase: Mnod_0174, Mnod_2774.
(3) Isocitrate <=> 2-Oxoglutarate. Isocitrate + NADP+ <=> Oxalosuccinate + NADPH + H+ (R01899, EC 1.1.1.42). Catalysed by isocitrate dehydrogenase: Mnod_4814. Then: Oxalosuccinate <=> 2-Oxoglutarate + CO2 (R00268, EC 1.1.1.42). Catalysed by isocitrate dehydrogenase: Mnod_4814. Alternatively: Isocitrate + NADP+ <=> 2-Oxoglutarate + CO2 + NADPH + H+ (R00267, EC 1.1.1.42). Catalysed by isocitrate dehydrogenase: Mnod_4814.
(4) 2-Oxoglutarate + Enzyme N6-(lipoyl)lysine => [Dihydrolipoyllysine-residue succinyltransferase] S-succinyldihydrolipoyllysine. 2-Oxoglutarate + Thiamin diphosphate <=> 3-Carboxy-1-hydroxypropyl-ThPP + CO2 (R00621, EC 1.2.4.2). Catalysed by 2-oxoglutarate dehydrogenase E1 component: Mnod_1126. Then: 3-Carboxy-1-hydroxypropyl-ThPP + Enzyme N6-(lipoyl)lysine <=> [Dihydrolipoyllysine-residue succinyltransferase] S-succinyldihydrolipoyllysine + Thiamin diphosphate (R03316, EC 1.2.4.2). Catalysed by 2-oxoglutarate dehydrogenase E1 component: Mnod_1126. Alternatively: 2-Oxoglutarate + Enzyme N6-(lipoyl)lysine <=> [Dihydrolipoyllysine-residue succinyltransferase] S-succinyldihydrolipoyllysine + CO2 (R01700, EC 1.2.4.2). Catalysed by 2-oxoglutarate dehydrogenase E1 component: Mnod_1126.
(5) [Dihydrolipoyllysine-residue succinyltransferase] S-succinyldihydrolipoyllysine => Succinyl-CoA + Enzyme N6-(dihydrolipoyl)lysine. Succinyl-CoA + Enzyme N6-(dihydrolipoyl)lysine <=> CoA + [Dihydrolipoyllysine-residue succinyltransferase] S-succinyldihydrolipoyllysine (R02570, EC 2.3.1.61). Catalysed by 2-oxoglutarate dehydrogenase E2 component (dihydrolipoamide succinyltransferase): Mnod_1128.
(6) Enzyme N6-(dihydrolipoyl)lysine <=> Enzyme N6-(lipoyl)lysine. Enzyme N6-(dihydrolipoyl)lysine + NAD+ <=> Enzyme N6-(lipoyl)lysine + NADH + H+ (R07618, EC 1.8.1.4). Catalysed by dihydrolipoyl dehydrogenase: Mnod_1130, Mnod_6519, Mnod_7193.
(7) Succinyl-CoA <=> Succinate. ATP + Succinate + CoA <=> ADP + Orthophosphate + Succinyl-CoA (R00405, EC 6.2.1.5). Catalysed by succinyl-CoA synthetase alpha subunit: Mnod_1125; succinyl-CoA synthetase beta subunit: Mnod_1124.
(8) Succinate <=> Fumarate. Quinone + Succinate <=> Hydroquinone + Fumarate (R02164, EC 1.3.5.1). Catalysed by succinate dehydrogenase flavoprotein subunit: Mnod_7244; succinate dehydrogenase iron-sulfur subunit: Mnod_7242; succinate dehydrogenase cytochrome b subunit: Mnod_7246; succinate dehydrogenase membrane anchor subunit: Mnod_7245; succinate dehydrogenase flavoprotein subunit: Mnod_8670; succinate dehydrogenase iron-sulfur subunit: Mnod_8673; succinate dehydrogenase subunit C: Mnod_8672; succinate dehydrogenase subunit D: Mnod_8671.
(9) Fumarate <=> (S)-Malate. (S)-Malate <=> Fumarate + H2O (R01082, EC 4.2.1.2). Catalysed by fumarate hydratase, class II: Mnod_0695.
(10) (S)-Malate <=> Oxaloacetate. (S)-Malate + NAD+ <=> Oxaloacetate + NADH + H+ (R00342, EC 1.1.1.37). Catalysed by malate dehydrogenase: Mnod_1123.

Reaction sequence 5
(1) Pyruvate <=> (S)-2-Acetolactate. (S)-2-Acetolactate + CO2 <=> 2 Pyruvate (R00226, EC 2.2.1.6). Catalysed by acetolactate synthase I/II/III large subunit: Mnod_1264, Mnod_2852, Mnod_3747, Mnod_5448, Mnod_6728, Mnod_8307, Mnod_8567; acetolactate synthase I/III small subunit: Mnod_5446.
(2) (S)-2-Acetolactate <=> 3-Hydroxy-3-methyl-2-oxobutanoic acid (R05071, EC 1.1.1.86). Catalysed by ketol-acid reductoisomerase: Mnod_2857.
(3) 3-Hydroxy-3-methyl-2-oxobutanoic acid => (R)-2,3-Dihydroxy-3-methylbutanoate. (R)-2,3-Dihydroxy-3-methylbutanoate + NADP+ <=> 3-Hydroxy-3-methyl-2-oxobutanoic acid + NADPH + H+ (R04440, EC 1.1.1.86). Catalysed by ketol-acid reductoisomerase: Mnod_2857.
  Alternative to steps 2-3: (S)-2-Acetolactate => (R)-2,3-Dihydroxy-3-methylbutanoate. (R)-2,3-Dihydroxy-3-methylbutanoate + NADP+ <=> (S)-2-Acetolactate + NADPH + H+ (R04439, EC 1.1.1.86). Catalysed by ketol-acid reductoisomerase: Mnod_2857.
(4) (R)-2,3-Dihydroxy-3-methylbutanoate <=> 3-Methyl-2-oxobutanoic acid. (R)-2,3-Dihydroxy-3-methylbutanoate <=> 3-Methyl-2-oxobutanoic acid + H2O (R04441, EC 4.2.1.9). Catalysed by dihydroxy-acid dehydratase: Mnod_1829, Mnod_5368.
(5) 3-Methyl-2-oxobutanoic acid <=> L-Valine. L-Valine + 2-Oxoglutarate <=> 3-Methyl-2-oxobutanoic acid + L-Glutamate (R01214, EC 2.6.1.42). Catalysed by branched-chain amino acid aminotransferase: Mnod_0051, Mnod_1805, Mnod_7270.
(6) New starting compound: 2-Oxobutanoate <=> (S)-2-Aceto-2-hydroxybutanoate. Pyruvate + 2-Oxobutanoate <=> (S)-2-Aceto-2-hydroxybutanoate + CO2 (R08648, EC 2.2.1.6). Catalysed by acetolactate synthase I/II/III large subunit: Mnod_1264, Mnod_2852, Mnod_3747, Mnod_5448, Mnod_6728, Mnod_8307, Mnod_8567; acetolactate synthase I/III small subunit: Mnod_5446.
(7) (S)-2-Aceto-2-hydroxybutanoate <=> (R)-3-Hydroxy-3-methyl-2-oxopentanoate (R05069, EC 1.1.1.86). Catalysed by ketol-acid reductoisomerase: Mnod_2857.
(8) (R)-3-Hydroxy-3-methyl-2-oxopentanoate => (R)-2,3-Dihydroxy-3-methylpentanoate. (R)-2,3-Dihydroxy-3-methylpentanoate + NADP+ <=> (R)-3-Hydroxy-3-methyl-2-oxopentanoate + NADPH + H+ (R05068, EC 1.1.1.86). Catalysed by ketol-acid reductoisomerase: Mnod_2857.
(9) (R)-2,3-Dihydroxy-3-methylpentanoate <=> (S)-3-Methyl-2-oxopentanoic acid. (R)-2,3-Dihydroxy-3-methylpentanoate <=> (S)-3-Methyl-2-oxopentanoic acid + H2O (R05070, EC 4.2.1.9). Catalysed by dihydroxy-acid dehydratase: Mnod_1829, Mnod_5368.
(10) (S)-3-Methyl-2-oxopentanoic acid <=> L-Isoleucine. L-Isoleucine + 2-Oxoglutarate <=> (S)-3-Methyl-2-oxopentanoic acid + L-Glutamate (R02199, EC 2.6.1.42). Catalysed by branched-chain amino acid aminotransferase: Mnod_0051, Mnod_1805, Mnod_7270.

Reaction sequence 6
(1) 5-Phospho-alpha-D-ribose 1-diphosphate + L-Glutamine <=> 5-Phosphoribosylamine. 5-Phosphoribosylamine + Diphosphate + L-Glutamate <=> L-Glutamine + 5-Phospho-alpha-D-ribose 1-diphosphate + H2O (R01072, EC 2.4.2.14). Catalysed by amidophosphoribosyltransferase: Mnod_4629.
(2) 5-Phosphoribosylamine <=> 5'-Phosphoribosylglycinamide. ATP + 5-Phosphoribosylamine + Glycine <=> ADP + Orthophosphate + 5'-Phosphoribosylglycinamide (R04144, EC 6.3.4.13). Catalysed by phosphoribosylamine---glycine ligase: Mnod_6598.
(3) 5'-Phosphoribosylglycinamide <=> 5'-Phosphoribosyl-N-formylglycinamide. 10-Formyltetrahydrofolate + 5'-Phosphoribosylglycinamide <=> Tetrahydrofolate + 5'-Phosphoribosyl-N-formylglycinamide (R04325, EC 2.1.2.2). Catalysed by phosphoribosylglycinamide formyltransferase 1: Mnod_5548.
(4) 5'-Phosphoribosyl-N-formylglycinamide <=> 2-(Formamido)-N1-(5'-phosphoribosyl)acetamidine. ATP + 5'-Phosphoribosyl-N-formylglycinamide + L-Glutamine + H2O <=> ADP + Orthophosphate + 2-(Formamido)-N1-(5'-phosphoribosyl)acetamidine + L-Glutamate (R04463, EC 6.3.5.3). Catalysed by phosphoribosylformylglycinamidine synthase subunit PurS: Mnod_1673; phosphoribosylformylglycinamidine synthase subunit PurQ / glutaminase: Mnod_1674; phosphoribosylformylglycinamidine synthase subunit PurL: Mnod_0008.
(5) 2-(Formamido)-N1-(5'-phosphoribosyl)acetamidine <=> Aminoimidazole ribotide. ATP + 2-(Formamido)-N1-(5'-phosphoribosyl)acetamidine <=> ADP + Orthophosphate + Aminoimidazole ribotide (R04208, EC 6.3.3.1). Catalysed by phosphoribosylformylglycinamidine cyclo-ligase: Mnod_5547.
(6) Aminoimidazole ribotide <=> 5-Carboxyamino-1-(5-phospho-D-ribosyl)imidazole. ATP + Aminoimidazole ribotide + HCO3- <=> ADP + Orthophosphate + 5-Carboxyamino-1-(5-phospho-D-ribosyl)imidazole (R07404, EC 6.3.4.18). Catalysed by 5-(carboxyamino)imidazole ribonucleotide synthase: Mnod_2076.
(7) 5-Carboxyamino-1-(5-phospho-D-ribosyl)imidazole <=> 1-(5-Phospho-D-ribosyl)-5-amino-4-imidazolecarboxylate (R07405, EC 5.4.99.18). Catalysed by 5-(carboxyamino)imidazole ribonucleotide mutase: Mnod_2077.

Name of this pathway: Metabolic pathways - Methylobacterium nodulans
KEGG pathway mno01100
Class: Pathway map
